Valine, leucine and isoleucine degradation in an organism or community that the file does not name
Subsystem of HOT1A3_RAST_annotation_nogap_model_SEED_model (wosnat/HOT1A3-model), a genome-scale metabolic model of an organism or community that the file does not name. It holds 20 reactions and 16 genes.
The model file names no subsystems; reactions are grouped by the subsystem or pathway that their identifiers have in BiGG, VMH, KEGG or MetaCyc, so a group may be only a fragment of its pathway.

1. (2S,3S)-3-hydroxy-2-methylbutanoyl-CoA:NAD+ oxidoreductase (rxn02933_c0), EC 1.1.1.178, 1.1.1.35
   NAD + 2-methyl-3-hydroxy-butyryl-CoA <=> NADH + H+ + 2-Methylacetoacetyl-CoA  (cytosol_0)
   Genes: ACZ81_RS09365

2. acetyl CoA propanoyl CoA 2 C acetyltransferase (rxn00676_c0), EC 2.3.1.16, 2.3.1.9
   Acetyl-CoA + Propionyl-CoA <=> CoA + 2-Methylacetoacetyl-CoA  (cytosol_0)
   Genes: ACZ81_RS02645 or ACZ81_RS08280 or ACZ81_RS06155

3. 2 methylpropanoyl CoA enzyme N6 dihydrolipoyllysine S 2 methylpropanoyltransferase (rxn01925_c0), EC 2.3.1.168
   Dihydrolipoamide + Isobutyryl-CoA <=> CoA + S-(2-Methylpropionyl)-dihydrolipoamide  (cytosol_0)
   Genes: ACZ81_RS10155

4. rxn07431 (rxn07431_c0), EC 1.2.4.4
   Lipoamide + 2-Methyl-1-hydroxypropyl-TPP <=> TPP + S-(2-Methylpropionyl)-dihydrolipoamide  (cytosol_0)
   Genes: ACZ81_RS10145 or ACZ81_RS10150

5. rxn07434 (rxn07434_c0), EC 1.2.4.4
   TPP + H+ + 3MOP => CO2 + 2-Methyl-1-hydroxybutyl-TPP  (cytosol_0)
   Genes: ACZ81_RS10145 or ACZ81_RS10150

6. rxn07435 (rxn07435_c0), EC 1.2.4.4
   Lipoamide + 2-Methyl-1-hydroxybutyl-TPP <=> TPP + S-(2-Methylbutanoyl)-dihydrolipoamide-E  (cytosol_0)
   Genes: ACZ81_RS10150 or ACZ81_RS10145

7. rxn07433 (rxn07433_c0), EC 1.2.4.4
   Lipoamide + 3-Methyl-1-hydroxybutyl-TPP <=> TPP + S-(3-Methylbutanoyl)-dihydrolipoamide-E  (cytosol_0)
   Genes: ACZ81_RS10145 or ACZ81_RS10150

8. rxn07430 (rxn07430_c0), EC 1.2.4.4
   TPP + H+ + 3-Methyl-2-oxobutanoate => CO2 + 2-Methyl-1-hydroxypropyl-TPP  (cytosol_0)
   Genes: ACZ81_RS10145 or ACZ81_RS10150

9. rxn07432 (rxn07432_c0), EC 1.2.4.4
   TPP + H+ + 4MOP => CO2 + 3-Methyl-1-hydroxybutyl-TPP  (cytosol_0)
   Genes: ACZ81_RS10145 or ACZ81_RS10150

10. 3 methylbutanoyl CoA enzyme N6 dihydrolipoyllysine S 3 methylbutanoyltransferase (rxn06586_c0), EC 2.3.1.168
   Dihydrolipoamide + Isovaleryl-CoA <=> CoA + S-(3-Methylbutanoyl)-dihydrolipoamide-E  (cytosol_0)
   Genes: ACZ81_RS10155

11. S 2 methylbutanoyl CoA enzyme N6 dihydrolipoyllysine S 2 methylbutanoyltransferase (rxn06335_c0), EC 2.3.1.168
   Dihydrolipoamide + 2-Methylbutyryl-CoA <=> CoA + S-(2-Methylbutanoyl)-dihydrolipoamide-E  (cytosol_0)
   Genes: ACZ81_RS10155

12. S 3 Hydroxy 3 methylglutaryl CoA hydro lyase trans 3 methylglutaconyl CoA forming (rxn01504_c0), EC 4.2.1.18
   HMG-CoA <=> H2O + 3-Methylglutaconyl-CoA  (cytosol_0)
   Genes: ACZ81_RS08260

13. L-Isoleucine:2-oxoglutarate aminotransferase (rxn01575_c0), EC 2.6.1.42
   2-Oxoglutarate + L-Isoleucine <=> L-Glutamate + 3MOP  (cytosol_0)
   Genes: ACZ81_RS01625

14. L-Valine:2-oxoglutarate aminotransferase (rxn00903_c0), EC 2.6.1.42, 2.6.1.6
   2-Oxoglutarate + L-Valine <=> L-Glutamate + 3-Methyl-2-oxobutanoate  (cytosol_0)
   Genes: ACZ81_RS01625

15. L-Leucine:2-oxoglutarate aminotransferase (rxn00806_c0), EC 2.6.1.42, 2.6.1.6, 2.6.1.67
   2-Oxoglutarate + L-Leucine <=> L-Glutamate + 4MOP  (cytosol_0)
   Genes: ACZ81_RS01625

16. (S)-3-Hydroxyisobutyryl-CoA hydro-lyase (rxn02949_c0), EC 4.2.1.17
   H2O + Methacrylyl-CoA <=> (S)-3-Hydroxyisobutyryl-CoA  (cytosol_0)
   Genes: ACZ81_RS11020 or ACZ81_RS12490 or ACZ81_RS06280

17. (S)-3-Hydroxyisobutyryl-CoA hydrolase (rxn03433_c0), EC 3.1.2.4
   H2O + (S)-3-Hydroxyisobutyryl-CoA => CoA + H+ + 3-Hydroxyisobutyrate  (cytosol_0)
   Genes: ACZ81_RS09960

18. (2S,3S)-3-Hydroxy-2-methylbutanoyl-CoA hydro-liase (rxn02934_c0), EC 4.2.1.17
   2-methyl-3-hydroxy-butyryl-CoA <=> H2O + Tiglyl-CoA  (cytosol_0)
   Genes: ACZ81_RS06280 or ACZ81_RS12490 or ACZ81_RS11020

19. 3-Methylbutanoyl-CoA:(acceptor) 2,3-oxidoreductase (rxn02866_c0), EC 1.3.8.4, 1.3.99.10, 1.3.99.3
   FADH2 + Dimethylacryloyl-CoA => FAD + H+ + Isovaleryl-CoA  (cytosol_0)
   Genes: ACZ81_RS08270

20. 3-Methylcrotonoyl-CoA:carbon-dioxide ligase (ADP-forming) (rxn02889_c0), EC 6.4.1.4
   ATP + H2CO3 + Dimethylacryloyl-CoA => ADP + Phosphate + H+ + 3-Methylglutaconyl-CoA  (cytosol_0)
   Genes: ACZ81_RS08265 or ACZ81_RS08255

Genes: ACZ81_RS10145, ACZ81_RS10150, ACZ81_RS09960, ACZ81_RS09365, ACZ81_RS10155, ACZ81_RS08260, ACZ81_RS01625, ACZ81_RS11020, ACZ81_RS12490, ACZ81_RS06280, ACZ81_RS08270, ACZ81_RS08265, ACZ81_RS08255, ACZ81_RS02645, ACZ81_RS08280, ACZ81_RS06155